Rectum.out.p_ctg.gfa.seq.fa.len.linear.fa.bin.1271 (ParkinsonLab/ChickenGIT_modeling): FUCDEGRA-NP
Organism: an organism or community that the file does not name
4 reactions and 1 gene.

- NAD + 1,2-Ethanediol <-> H+ + NADH + Glycolaldehyde in the cytosol. 1,2-Ethanediol:NAD+ oxidoreductase (EC 1.1.1.77), encoded by sequence_1_1244311_1241732.
- NAD + 1,2-Propanediol <-> H+ + NADH + L-Lactaldehyde in the cytosol. Propane-1,2-diol:NAD+ oxidoreductase (EC 1.1.1.77), encoded by sequence_1_1244311_1241732.
- NAD + (2S)-propane-1,2-diol <-> H+ + NADH + L-Lactaldehyde in the cytosol. (S)-Propane-1,2-diol:NAD+ oxidoreductase (EC 1.1.1.77), encoded by sequence_1_1244311_1241732.
- NAD + (R)-1,2-Propanediol <-> H+ + NADH + D-Lactaldehyde in the cytosol. (R)-Propane-1,2-diol:NAD+ oxidoreductase (EC 1.1.1.77), encoded by sequence_1_1244311_1241732.